Path2Models BMID000000142776: Biosynthesis of unsaturated fatty acids
Organism: Taylorella equigenitalis ATCC 35865
5 reactions and 4 genes.
The model assigns no subsystems; reactions are grouped by the KEGG pathway of their KEGG reaction, so a group may be only a fragment of its pathway. Arrows are two-way because the pipeline did not curate directions.

- H(+) + NADH(2-) + (2E)-Octadecenoyl-[acp] <=> Octadecanoyl-[acyl-carrier protein] + NAD(+) in the intracellular. R07765 (EC 1.3.1.93), encoded by KUI_0318.
- H2O + (2E)-Octadecenoyl-[acp] <=> 3-Hydroxyoctadecanoyl-[acp] in the intracellular. R07764 (EC 4.2.1.134), encoded by KUI_0805.
- H(+) + 3-Oxostearoyl-[acp] + NADPH <=> 3-Hydroxyoctadecanoyl-[acp] + NADP(+) in the intracellular. R07763 (EC 1.1.1.100), encoded by KUI_0499.
- H(+) + 3-oxooctadecanoyl-CoA(4-) + NADPH <=> 3-hydroxyoctadecanoyl-CoA(4-) + NADP(+) in the intracellular. R07759 (EC 1.1.1.-, 1.1.1.211, 1.1.1.330), encoded by KUI_0499.
- CO(2) + 3-Oxostearoyl-[acp] + holo-[acyl-carrier protein] <=> carboxyacetyl-[acyl-carrier protein] + palmitoyl-[acyl-carrier protein] in the intracellular. R07762 (EC 2.3.1.179, 2.3.1.199, 2.3.1.41), encoded by KUI_0501.